Cardiolipin Biosynthesis CL(i-14:0/18:2(9Z,11Z)/i-20:0/a-21:0) (SMP0702939)

Organism: Rattus norvegicus
Category: Metabolite Pathway / Metabolic
Propagated by homology from SMP0242333

Summary
Cardiolipin (CL) is an important component of the inner mitochondrial membrane where it constitutes about 20% of the total lipid composition. It is essential for the optimal function of numerous enzymes that are involved in mitochondrial energy metabolism (Wikipedia). Cardiolipin biosynthesis occurs mainly in the mitochondria, but there also exists an alternative synthesis route for CDP-diacylglycerol that takes place in the endoplasmic reticulum. This second route may supplement this pathway. All membrane-localized enzymes are coloured dark green in the image. First, dihydroxyacetone phosphate (or glycerone phosphate) from glycolysis is used by the cytosolic enzyme glycerol-3-phosphate dehydrogenase [NAD(+)] to synthesize sn-glycerol 3-phosphate. Second, the mitochondrial outer membrane enzyme glycerol-3-phosphate acyltransferase esterifies an acyl-group to the sn-1 position of sn-glycerol 3-phosphate to form 1-acyl-sn-glycerol 3-phosphate (lysophosphatidic acid or LPA). Third, the enzyme 1-acyl-sn-glycerol-3-phosphate acyltransferase converts LPA into phosphatidic acid (PA or 1,2-diacyl-sn-glycerol 3-phosphate) by esterifying an acyl-group to the sn-2 position of the glycerol backbone. PA is then transferred to the inner mitochondrial membrane to continue cardiolipin synthesis. Fourth, magnesium-dependent phosphatidate cytidylyltransferase catalyzes the conversion of PA into CDP-diacylglycerol. Fifth, CDP-diacylglycerol--glycerol-3-phosphate 3-phosphatidyltransferase synthesizes phosphatidylglycerophosphate (PGP). Sixth, phosphatidylglycerophosphatase and protein-tyrosine phosphatase dephosphorylates PGP to form phosphatidylglycerol (PG). Last, cardiolipin synthase catalyzes the synthesis of cardiolipin by transferring a phosphatidyl group from a second CDP-diacylglycerol to PG. It requires a divalent metal cation cofactor.

References
PMID 15057822, PMID 22673903, PMID 15489334, PMID 15632090